iAF692_trimmed (PhysiCelldFBA/PhysiCelldFBA): Lipid & Cell Wall Metabolism
Organism: an organism or community that the file does not name
28 reactions and 18 genes.
The model file names no subsystems; reactions are grouped by the subsystem or pathway that their identifiers have in BiGG, VMH, KEGG or MetaCyc, so a group may be only a fragment of its pathway.

- R 5 Diphosphomevalonate + H+ → CO2 + Methyl-3-hydroxyl diphosphate in the cytosol. DPMVD2, no gene assigned. MetaNetX MNXR97777.
- Isopentenyl diphosphate + Methyl-3-hydroxyl diphosphate → 3-hydroxy-geranyl diphsophate + Diphosphate in the cytosol. DMATT2, encoded by Mbar_A1417. MetaNetX MNXR97513.
- 3-hydroxy-geranyl diphsophate + Isopentenyl diphosphate → 3-hydroxy-farnesyl diphosphate + Diphosphate in the cytosol. GRTT2, encoded by Mbar_A1417 or Mbar_A2346 or Mbar_A1074 or Mbar_A0263. MetaNetX MNXR100430.
- 3-hydroxy-farnesyl diphosphate + Isopentenyl diphosphate → 3-hydroxy-geranylgeranyl diphosphate + Diphosphate in the cytosol. FRTT2, encoded by Mbar_A0394 or Mbar_A2346 or Mbar_A1074 or Mbar_A0263. MetaNetX MNXR99651.
- 3-hydroxy-geranylgeranyl diphosphate + (S)-3-O-geranylgeranylglyceryl phosphate → 2-O-(3'-hydroxy)geranyl-3-O-geranyl-sn-glycerol + Diphosphate in the cytosol. DGGGPS2, no gene assigned. MetaNetX MNXR97316.
- 2-O-(3'-hydroxy)geranyl-3-O-geranyl-sn-glycerol + CTP + H+ → CDP-2-O-(3'-hydroxy)geranyl-3-O-geranyl-sn-glycerol + Diphosphate in the cytosol. CDGGGS2, no gene assigned. MetaNetX MNXR96515.
- CDP-2-O-(3'-hydroxy)geranyl-3-O-geranyl-sn-glycerol + Glycerol 1-phosphate → 2-O-(3'-hydroxy)geranyl-3-O-geranyl-sn-glycerol-1-phospho-3'-sn-glycerol phosphate + CMP + H+ in the cytosol. CDGGGPP4, encoded by Mbar_A1250. MetaNetX MNXR96513.
- 2-O-(3'-hydroxy)geranyl-3-O-geranyl-sn-glycerol-1-phospho-3'-sn-glycerol phosphate + H2O → 2-O-(3'-hydroxy)geranyl-3-O-geranyl-sn-glycerol-1-phospho-3'-sn-glycerol + Phosphate in the cytosol. DGGPGP2, encoded by Mbar_A3582. MetaNetX MNXR97319.
- 2-O-(3'-hydroxy)geranyl-3-O-geranyl-sn-glycerol-1-phospho-3'-sn-glycerol + 7 H+ + 7 NADPH → 2-O-(3'-hydroxy)phytanyl-3-O-phytanyl-sn-glycerol-1-phospho-3'-sn-glycerol + 7 NADP+ in the cytosol. HATGH, encoded by Mbar_A1604 or Mbar_A1602 or Mbar_A1603 or Mbar_A3422. MetaNetX MNXR100561.
- CDP-2-O-(3'-hydroxy)geranyl-3-O-geranyl-sn-glycerol + L-Serine → 2-O-(3'-hydroxy)geranyl-3-O-geranyl-sn-glyceroserine + CMP + H+ in the cytosol. CDGGGSAT2, encoded by Mbar_A0874. MetaNetX MNXR96517.
- 2-O-(3'-hydroxy)geranyl-3-O-geranyl-sn-glyceroserine + 7 H+ + 7 NADPH → 2-O-(3'-hydroxy)phytanyl-3-O-phytanyl-sn-glycero-l-phosphoserine + 7 NADP+ in the cytosol. HATSH, encoded by Mbar_A1604 or Mbar_A1602 or Mbar_A1603 or Mbar_A3422. MetaNetX MNXR100563.
- 2-O-(3'-hydroxy)phytanyl-3-O-phytanyl-sn-glycero-l-phosphoserine + H+ → 2-O-(3'-hydroxy)phytanyl-3-O-phytanyl-sn-glycero-l-phosphoethanolamine + CO2 in the cytosol. HASD, encoded by Mbar_A0875. MetaNetX MNXR100560.
- CDP-2-O-(3'-hydroxy)geranyl-3-O-geranyl-sn-glycerol + Myo-Inositol → 2-O-(3'hydroxy)geranyl-3-O-geranyl-sn-glycero-1-phospho-myo-inositol + CMP + H+ in the cytosol. CDGGIPT2, encoded by Mbar_A1498. MetaNetX MNXR96519.
- 2-O-(3'hydroxy)geranyl-3-O-geranyl-sn-glycero-1-phospho-myo-inositol + 7 H+ + 7 NADPH → 2-O-(3'-hydroxyl)phytanyl-3-O-phytanyl-sn-glycero-1-phospho-myo-inositol + 7 NADP+ in the cytosol. HATIH, encoded by Mbar_A1604 or Mbar_A1602 or Mbar_A1603 or Mbar_A3422. MetaNetX MNXR100562.
- Dihydroxyacetone phosphate + H+ + NADH ⇌ Glycerol 1-phosphate + NAD+ in the cytosol. G1PDH, encoded by Mbar_A0291. MetaNetX MNXR99843.
- CDP-2,3-digeranylgeranyl-sn-glycerol + Glycerol 1-phosphate → CMP + 2,3-di-O-geranyl-sn-glycerol-1-phospho-3'-sn-glycerol phosphate + H+ in the cytosol. CDGGGPP3, encoded by Mbar_A1250. MetaNetX MNXR96512.
- 2,3-di-O-geranyl-sn-glycerol-1-phospho-3'-sn-glycerol phosphate + H2O → 2,3-di-O-geranyl-sn-glycerol-1-phospho-3'-sn-glycerol + Phosphate in the cytosol. DGGPGP, encoded by Mbar_A3582. MetaNetX MNXR97318.
- 2,3-di-O-geranyl-sn-glycerol-1-phospho-3'-sn-glycerol + 8 H+ + 8 NADPH → 2,3-di-O-phytanyl-sn-glycerol-1-phospho-3'-sn-glycerol + 8 NADP+ in the cytosol. ATGH, encoded by Mbar_A1604 or Mbar_A1602 or Mbar_A1603 or Mbar_A3422. MetaNetX MNXR96120.
- Geranylgeranyl diphosphate + Glycerol 1-phosphate → (S)-3-O-geranylgeranylglyceryl phosphate + Diphosphate in the cytosol. GGGPS, encoded by Mbar_A0675. MetaNetX MNXR100116.
- Geranylgeranyl diphosphate + (S)-3-O-geranylgeranylglyceryl phosphate → Digeranylgeranylglyceryl phosphate + Diphosphate in the cytosol. DGGGPS, no gene assigned. MetaNetX MNXR97315.
- CTP + Digeranylgeranylglyceryl phosphate + H+ → CDP-2,3-digeranylgeranyl-sn-glycerol + Diphosphate in the cytosol. CDGGGS, no gene assigned. MetaNetX MNXR96514.
- CDP-2,3-digeranylgeranyl-sn-glycerol + L-Serine → CMP + 2,3-di-O-geranylgeranyl-sn-glyceroserine + H+ in the cytosol. CDGGGSAT, encoded by Mbar_A0874. MetaNetX MNXR96516.
- 2,3-di-O-geranylgeranyl-sn-glyceroserine + 8 H+ + 8 NADPH → 2,3-O-phytanyl-sn-glycero-1-phosphoserine + 8 NADP+ in the cytosol. ATSH, encoded by Mbar_A1604 or Mbar_A1602 or Mbar_A1603 or Mbar_A3422. MetaNetX MNXR96143.
- 2,3-O-phytanyl-sn-glycero-1-phosphoserine + H+ → CO2 + 2,3-O-phytanyl-sn-glycero-1-phosphoethanolamine in the cytosol. ASD, encoded by Mbar_A0875. MetaNetX MNXR96051.
- CDP-2,3-digeranylgeranyl-sn-glycerol + Myo-Inositol → CMP + 2,3-di-O-geranyl-sn-glycero-1-phospho-myo-inositol + H+ in the cytosol. CDGGIPT, encoded by Mbar_A1498. MetaNetX MNXR96518.
- 2,3-di-O-geranyl-sn-glycero-1-phospho-myo-inositol + 8 H+ + 8 NADPH → 2,3-O-phytanyl-sn-glycero-1-phospho-myo-inositol + 8 NADP+ in the cytosol. ATIH, encoded by Mbar_A1604 or Mbar_A1602 or Mbar_A1603 or Mbar_A3422. MetaNetX MNXR96122.
- 2,3-O-phytanyl-sn-glycero-1-phospho-myo-inositol + UDP-N-acetyl-D-glucosamine → N-Acetyl-D-glucosaminyl archaetidylinositol + H+ + UDP in the cytosol. AGAIAGT, encoded by Mbar_A1731. MetaNetX MNXR95524.
- N-Acetyl-D-glucosaminyl archaetidylinositol + H2O → Acetate + Glucosaminyl archaetidyl-myo-inositol in the cytosol. AGAID, encoded by Mbar_A0408. MetaNetX MNXR95525.